Gut microbiome atlas model msp_0179: Pantothenate and CoA biosynthesis
Organism: Coprococcus eutactus 1 (metagenomic species pangenome msp_0179)
14 reactions.
The model file names no subsystems; reactions are grouped by the subsystem or pathway that their identifiers have in BiGG, VMH, KEGG or MetaCyc, so a group may be only a fragment of its pathway.

reaction | equation | compartment | EC | gene rule | PMID
rxn00003: 2-Acetolactate pyruvate-lyase (carboxylating) | 2 Pyruvate + H+ → CO2 + ALCTT | cytosol | 2.2.1.6, 4.1.3.18 | - | -
rxn02186: 2,3-Dihydroxy-3-methylbutanoate:NADP+ oxidoreductase (isomerizing) | NADPH + H+ + ALCTT → NADP + 2,3-Dihydroxy-isovalerate | cytosol | 1.1.1.86 | - | -
rxn00898: 2,3-Dihydroxy-3-methylbutanoate hydro-lyase | 2,3-Dihydroxy-isovalerate → H2O + 3-Methyl-2-oxobutanoate | cytosol | 4.2.1.9 | - | -
rxn00912: 5,10-Methylenetetrahydrofolate:3-methyl-2-oxobutanoate | H2O + 3-Methyl-2-oxobutanoate + 5-10-Methylenetetrahydrofolate ⇌ Tetrahydrofolate + 2-Dehydropantoate | cytosol | 2.1.2.11 | - | -
rxn01790: (R)-Pantoate:NADP+ 2-oxidoreductase | NADPH + H+ + 2-Dehydropantoate → NADP + Pantoate | cytosol | 1.1.1.169 | - | -
rxn02128: ATP:pantothenate 4'-phosphotransferase | ATP + Pantetheine → ADP + Phosphopantetheine | cytosol | 2.7.1.33, 2.7.1.34 | - | -
rxn02175: ATP:pantetheine-4'-phosphate adenylyltransferase | ATP + Phosphopantetheine ⇌ PPi + Dephospho-CoA | cytosol | 2.7.7.3 | - | -
rxn00100: ATP:dephospho-CoA 3'-phosphotransferase | ATP + Dephospho-CoA → ADP + CoA | cytosol | 2.7.1.24 | - | -
rxn02176: Dephospho-CoA nucleotidohydrolase | H2O + Dephospho-CoA → AMP + Phosphopantetheine | cytosol | 3.6.1.9 | - | -
rxn03047: ATP:pantothenate 4'-phosphotransferase | ATP + N-Pantothenoylcysteine ⇌ ADP + (R)-4'-Phosphopantothenoyl-L-cysteine | cytosol | 2.7.1.33 | - | -
rxn02341: N-[(R)-4'-Phosphopantothenoyl]-L-cysteine carboxy-lyase | H+ + (R)-4'-Phosphopantothenoyl-L-cysteine → CO2 + Phosphopantetheine | cytosol | 4.1.1.36 | - | -
rxn06023: CoA:apo-[acyl-carrier-protein] pantetheinephosphotransferase | CoA + apo-ACP → Adenosine 3-5-bisphosphate + ACP | cytosol | 2.7.8.7 | - | -
rxn12510: ATP:pantothenate 4'-phosphotransferase | ATP + PAN → ADP + 4-phosphopantothenate | cytosol | 2.7.1.33 | - | -
rxn09177: phosphopantothenate-cysteine ligase | CTP + L-Cysteine + 4-phosphopantothenate → PPi + CMP + (R)-4'-Phosphopantothenoyl-L-cysteine | cytosol | 6.3.2.5 | - | -